One subsystem of CL_bin_11_pep (JianfengLiu1/Biohydrogen_GEMs_iMeta), a genome-scale metabolic model of an organism or community that the file does not name: 10 reactions and 8 genes.
The model file names no subsystems; reactions are grouped by the subsystem or pathway that their identifiers have in BiGG, VMH, KEGG or MetaCyc, so a group may be only a fragment of its pathway.

reaction | equation | compartment | EC | gene rule | PMID
Histidinol dehydrogenase, cytosol | H2O + L-Histidinol + 2 NAD+ → 3 H+ + L-Histidine + 2 NADH | cytosol | 1.1.1.23 | CL_bin_11_GM000160 | -
Histidinol dehydrogenase | H2O + L-Histidinol + 2 NAD+ → 3 H+ + L-Histidine + 2 NADH | cytosol | 1.1.1.23 | CL_bin_11_GM000160 | -
Phosphoribosylpyrophosphate synthetase | ATP + Alpha-D-Ribose 5-phosphate ⇌ AMP + H+ + 5-Phospho-alpha-D-ribose 1-diphosphate | cytosol | 2.7.6.1 | CL_bin_11_GM001621 | -
ATP phosphoribosyltransferase | ATP + 5-Phospho-alpha-D-ribose 1-diphosphate → Diphosphate + 1-(5-Phosphoribosyl)-ATP | cytosol | 2.4.2.17 | - | -
Phosphoribosyl-ATP pyrophosphatase | H2O + 1-(5-Phosphoribosyl)-ATP → H+ + Diphosphate + 1-(5-Phosphoribosyl)-AMP | cytosol | 3.6.1.31 | CL_bin_11_GM001262 | -
Phosphoribosyl-AMP cyclohydrolase | H2O + 1-(5-Phosphoribosyl)-AMP → 1-(5-Phosphoribosyl)-5-[(5-phosphoribosylamino)methylideneamino]imidazole-4-carboxamide | cytosol | 3.5.4.19 | CL_bin_11_GM001262 | -
1-(5-phosphoribosyl)-5-[(5-phosphoribosylamino)methylideneamino)imidazole-4-carboxamide isomerase | 1-(5-Phosphoribosyl)-5-[(5-phosphoribosylamino)methylideneamino]imidazole-4-carboxamide ⇌ 5-[(5-phospho-1-deoxyribulos-1-ylamino)methylideneamino]-1-(5-phosphoribosyl)imidazole-4-carboxamide | cytosol | 5.3.1.16 | CL_bin_11_GM001264 | -
Imidazole-glycerol-3-phosphate synthase | L-Glutamine + 5-[(5-phospho-1-deoxyribulos-1-ylamino)methylideneamino]-1-(5-phosphoribosyl)imidazole-4-carboxamide → 5-Amino-1-(5-Phospho-D-ribosyl)imidazole-4-carboxamide + D-erythro-1-(Imidazol-4-yl)glycerol 3-phosphate + L-Glutamate + H+ | cytosol | 2.4.2.-, 4.1.3.- | CL_bin_11_GM001263 or CL_bin_11_GM001265 or (CL_bin_11_GM001263 and CL_bin_11_GM001265) | -
Imidazoleglycerol-phosphate dehydratase | D-erythro-1-(Imidazol-4-yl)glycerol 3-phosphate → H2O + 3-(Imidazol-4-yl)-2-oxopropyl phosphate | cytosol | 4.2.1.19 | CL_bin_11_GM001266 | -
Histidinol-phosphate transaminase | L-Glutamate + 3-(Imidazol-4-yl)-2-oxopropyl phosphate → 2-Oxoglutarate + L-Histidinol phosphate | cytosol | 2.6.1.9 | CL_bin_11_GM002281 | -

Genes: CL_bin_11_GM000160, CL_bin_11_GM002281, CL_bin_11_GM001263, CL_bin_11_GM001265, CL_bin_11_GM001266, CL_bin_11_GM001262, CL_bin_11_GM001264, CL_bin_11_GM001621

Subsystem: Histidine metabolism